One subsystem of KBase model GCF_001042595.1, a genome-scale metabolic model of Bifidobacterium dentium JCM 1195 = DSM 20436: 11 reactions and 8 genes.
The model file names no subsystems; reactions are grouped by the subsystem or pathway that their identifiers have in BiGG, VMH, KEGG or MetaCyc, so a group may be only a fragment of its pathway.

1. CoA:apo-[acyl-carrier-protein] pantetheinephosphotransferase, EC 2.7.8.-, 2.7.8.7
   CoA + apo-ACP ⇌ Adenosine 3-5-bisphosphate + ACP  (cytosol)
   Genes: BBDE_RS01755

2. ATP:pantothenate 4'-phosphotransferase, EC 2.7.1.33
   ATP + PAN ⇌ ADP + H+ + 4-phosphopantothenate  (cytosol)
   Genes: BBDE_RS03220

3. (R)-4'-Phosphopantothenate:L-cysteine ligase, EC 6.3.2.5
   CTP + L-Cysteine + 4-phosphopantothenate → PPi + CMP + 2 H+ + (R)-4'-Phosphopantothenoyl-L-cysteine  (cytosol)
   Genes: coaBC

4. N-[(R)-4'-Phosphopantothenoyl]-L-cysteine carboxy-lyase, EC 4.1.1.36
   H+ + (R)-4'-Phosphopantothenoyl-L-cysteine → CO2 + Phosphopantetheine  (cytosol)
   Genes: coaBC

5. ATP:pantetheine-4'-phosphate adenylyltransferase, EC 2.7.7.3
   ATP + Phosphopantetheine ⇌ PPi + Dephospho-CoA  (cytosol)
   Genes: coaD

6. ATP:dephospho-CoA 3'-phosphotransferase, EC 2.7.1.24
   ATP + Dephospho-CoA → ADP + CoA + H+  (cytosol)
   Genes: coaE

7. (R)-4'-Phosphopantothenate:L-cysteine ligase, EC 6.3.2.5, 6.3.2.51
   ATP + L-Cysteine + 4-phosphopantothenate → PPi + AMP + 2 H+ + (R)-4'-Phosphopantothenoyl-L-cysteine  (cytosol)
   Genes: coaBC

8. (R)-Pantoate:NADP+ 2-oxidoreductase, EC 1.1.1.169
   NADP + Pantoate ⇌ NADPH + H+ + 2-Dehydropantoate  (cytosol)
   Genes: (ilvC and ilvC) or BBDE_RS03370

9. 2,3-Dihydroxy-3-methylbutanoate:NADP+ oxidoreductase (isomerizing), EC 1.1.1.86
   NADPH + H+ + ALCTT ⇌ NADP + 2,3-Dihydroxy-isovalerate  (cytosol)
   Genes: ilvC and ilvC

10. 2,3-Dihydroxy-3-methylbutanoate hydro-lyase, EC 4.2.1.9
   2,3-Dihydroxy-isovalerate → H2O + 3-Methyl-2-oxobutanoate  (cytosol)
   Genes: ilvD

11. 5,10-Methylenetetrahydrofolate:3-methyl-2-oxobutanoate hydroxymethyltransferase, EC 2.1.2.11
   H2O + 3-Methyl-2-oxobutanoate + 5-10-Methylenetetrahydrofolate → Tetrahydrofolate + 2-Dehydropantoate  (cytosol)

Subsystem: Pantothenate and CoA biosynthesis